Nicotinate and nicotinamide metabolism - Shewanella sp. LC6
KEGG pathway shen00760
Organism: Shewanella sp. LC6 (Prokaryotes > Bacteria > other Gammaproteobacteria > Alteromonadales)
The steps and any description are KEGG's general ones. This genome's genes are matched to them by orthology.
Only part of this genome's gene assignments is listed here.
Class: Metabolism > Metabolism of cofactors and vitamins

## NAD biosynthesis, aspartate => quinolinate => NAD (module M00115, partly present)
1) L-Aspartate => Iminoaspartate. Reaction R00481 or R07410 or R07407.
2) Iminoaspartate => Quinolinate. Quinolinate + 2 H2O + Orthophosphate <=> Iminoaspartate + Glycerone phosphate (R04292, EC 2.5.1.72). Catalysed by quinolinate synthase: nadA (FJD32_011955).
3) Quinolinate => Nicotinate D-ribonucleotide. Reaction R03348.
4) Nicotinate D-ribonucleotide <=> Deamino-NAD+. ATP + Nicotinate D-ribonucleotide <=> Diphosphate + Deamino-NAD+ (R03005, EC 2.7.7.18). Catalysed by nicotinate-nucleotide adenylyltransferase: nadD (FJD32_017720).
5) Deamino-NAD+ => NAD+. ATP + Deamino-NAD+ + Ammonia <=> AMP + Diphosphate + NAD+ (R00189, EC 6.3.1.5). Catalysed by NAD+ synthase: nadE (FJD32_013390).

## Further reactions
- Nicotinate D-ribonucleotide => Nicotinate D-ribonucleoside. Nicotinate D-ribonucleotide + H2O <=> Nicotinate D-ribonucleoside + Orthophosphate (R03346, EC 3.1.3.5). Catalysed by 5'/3'-nucleotidase: surE (FJD32_006135).
- Nicotinate D-ribonucleoside <=> Nicotinate. Nicotinate D-ribonucleoside + Orthophosphate <=> Nicotinate + alpha-D-Ribose 1-phosphate + H+ (R02295, EC 2.4.2.1). Catalysed by purine-nucleoside phosphorylase: deoD (FJD32_009975), deoD (FJD32_017040).
- Deamino-NAD+ => Nicotinate D-ribonucleotide. Deamino-NAD+ + H2O <=> AMP + Nicotinate D-ribonucleotide (R03004, EC 3.6.1.9). Catalysed by nucleoside triphosphate diphosphatase: mazG (FJD32_006100).
- NAD+ => Nicotinamide D-ribonucleotide. NAD+ + H2O <=> AMP + Nicotinamide D-ribonucleotide (R00103, EC 3.6.1.9). Catalysed by nucleoside triphosphate diphosphatase: mazG.
- Nicotinamide D-ribonucleotide <=> NAD+. ATP + Nicotinamide D-ribonucleotide <=> Diphosphate + NAD+ (R00137, EC 2.7.7.18). Catalysed by nicotinate-nucleotide adenylyltransferase: nadD.
- NAD+ <=> NADP+. NADPH + NAD+ + H+ <=> NADP+ + NADH + H+ (R13176, EC 7.1.1.1). Catalysed by proton-translocating NAD(P)+ transhydrogenase subunit beta: pntB (FJD32_004960).
- Nicotinamide D-ribonucleotide => Nicotinamide-beta-riboside. Nicotinamide D-ribonucleotide + H2O <=> Nicotinamide-beta-riboside + Orthophosphate (R02323, EC 3.1.3.5). Catalysed by 5'/3'-nucleotidase: surE.
- Nicotinamide-beta-riboside <=> Nicotinamide. Nicotinamide-beta-riboside + Orthophosphate <=> Nicotinamide + alpha-D-Ribose 1-phosphate (R02294, EC 2.4.2.1). Catalysed by purine-nucleoside phosphorylase: deoD.
